# Cysteine and methionine metabolism - Ehrlichia chaffeensis Arkansas
KEGG pathway ech00270
Organism: Ehrlichia chaffeensis Arkansas (Prokaryotes > Bacteria > Alphaproteobacteria > Ehrlichia)
The steps and any description are KEGG's general ones. This genome's genes are matched to them by orthology.
Class: Metabolism > Amino acid metabolism

Reactions:
* L-Methionine => S-Adenosyl-L-methionine. Orthophosphate + Diphosphate + S-Adenosyl-L-methionine <=> ATP + L-Methionine + H2O (R00177, EC 2.5.1.6). Catalysed by S-adenosylmethionine synthetase: metK (ECH_0018).
* L-Aspartate => 4-Phospho-L-aspartate. ATP + L-Aspartate <=> ADP + 4-Phospho-L-aspartate (R00480, EC 2.7.2.4). Catalysed by aspartate kinase: ECH_1001.
* 4-Phospho-L-aspartate => L-Aspartate 4-semialdehyde. L-Aspartate 4-semialdehyde + Orthophosphate + NADP+ <=> 4-Phospho-L-aspartate + NADPH + H+ (R02291, EC 1.2.1.11). Catalysed by aspartate-semialdehyde dehydrogenase: asd (ECH_0016).
* (S)-2-Aminobutanoate => gamma-L-Glutamyl-L-2-aminobutyrate. ATP + L-Glutamate + (S)-2-Aminobutanoate <=> ADP + Orthophosphate + gamma-L-Glutamyl-L-2-aminobutyrate (R10993, EC 6.3.2.2). Catalysed by glutamate---cysteine ligase: gshA (ECH_0125).
* 3-Sulfino-L-alanine => 3-Sulfinylpyruvate. 3-Sulfino-L-alanine + 2-Oxoglutarate <=> 3-Sulfinylpyruvate + L-Glutamate (R02619, EC 2.6.1.1). Catalysed by aspartate aminotransferase: ECH_0732.
* L-Cysteine <=> Mercaptopyruvate. L-Cysteine + 2-Oxoglutarate <=> Mercaptopyruvate + Glutamate (R00896, EC 2.6.1.1). Catalysed by aspartate aminotransferase: ECH_0732.
* L-Cysteate <=> 3-Sulfopyruvate. L-Cysteate + 2-Oxoglutarate <=> 3-Sulfopyruvate + L-Glutamate (R02433, EC 2.6.1.1). Catalysed by aspartate aminotransferase: ECH_0732.
* (2R)-3-Sulfolactate <=> 3-Sulfopyruvate. (2R)-3-Sulfolactate + NAD+ <=> 3-Sulfopyruvate + NADH + H+ (R07136, EC 1.1.1.37). Catalysed by malate dehydrogenase: mdh (ECH_0641).
